guanosine nucleotides degradation III in Roseicyclus elongatus
Subsystem of Roseibacterium-elongatum (paromita98/RECONSTRUCTION-OF-GENOME-SCALE-METABOLIC-MODEL), a genome-scale metabolic model of Roseicyclus elongatus. It holds 29 reactions and 5 genes.

1. Adenosine 5'-monophosphate phosphohydrolase (rxn00132_c0), EC 3.1.3.5
   H2O + AMP -> Phosphate + Adenosine  (cytosol)
   Genes: NZ_CP004372_1_3491049_3489517

2. Adenosine:phosphate alpha-D-ribosyltransferase (rxn01138_c0), EC 2.4.2.1
   Phosphate + Adenosine <-> Adenine + Ribose 1-phosphate  (cytosol)
   Genes: NZ_CP004372_1_1656373_1657062

3. Deoxyadenosine:orthophosphate ribosyltransferase (rxn01859_c0), EC 2.4.2.1
   Phosphate + Deoxyadenosine <-> Adenine + deoxyribose-1-phosphate  (cytosol)
   Genes: NZ_CP004372_1_1656373_1657062

4. Deoxyguanosine:orthophosphate ribosyltransferase (rxn01446_c0), EC 2.4.2.2, 2.4.2.4
   Phosphate + Deoxyguanosine <-> Guanine + deoxyribose-1-phosphate  (cytosol)
   Genes: NZ_CP004372_1_1656373_1657062 or NZ_CP004372_1_3514472_3513186

5. Guanine aminohydrolase (rxn01225_c0), EC 3.5.4.3
   H2O + H+ + Guanine -> NH3 + XAN  (cytosol)
   Genes: NZ_CP004372_1_3257635_3258873

6. hypoxanthine:NAD+ oxidoreductase (rxn01297_c0), EC 1.17.1.4, 1.1.1.204
   H2O + NAD + HYXN <-> H+ + NADH + XAN  (cytosol)
   Genes: NZ_CP004372_1_2425904_2428234

7. xanthine:NAD+ oxidoreductase (rxn01522_c0), EC 1.17.1.4, 1.1.1.204
   H2O + NAD + XAN <-> H+ + NADH + Urate  (cytosol)
   Genes: NZ_CP004372_1_2425904_2428234

8. guanosine:phosphate alpha-D-ribosyltransferase (rxn01548_c0), EC 2.4.2.1
   Phosphate + Guanosine <-> Ribose 1-phosphate + Guanine  (cytosol)
   Genes: NZ_CP004372_1_1656373_1657062

9. inosine:phosphate alpha-D-ribosyltransferase (rxn01358_c0), EC 2.4.2.1
   Phosphate + Inosine <-> Ribose 1-phosphate + HYXN  (cytosol)
   Genes: NZ_CP004372_1_1656373_1657062

10. Deoxyinosine:orthophosphate ribosyltransferase (rxn01985_c0), EC 2.4.2.2, 2.4.2.4
   Phosphate + Deoxyinosine <-> HYXN + deoxyribose-1-phosphate  (cytosol)
   Genes: NZ_CP004372_1_1656373_1657062 or NZ_CP004372_1_3514472_3513186

11. deoxyuridine:orthophosphate 2-deoxy-D-ribosyltransferase (rxn01799_c0), EC 2.4.2.2, 2.4.2.4
   Phosphate + Deoxyuridine <-> Uracil + deoxyribose-1-phosphate  (cytosol)
   Genes: NZ_CP004372_1_1656373_1657062 or NZ_CP004372_1_3514472_3513186

12. purine-nucleoside:phosphate ribosyltransferase (rxn01684_c0), EC 2.4.2.1
   Phosphate + Nebularine <-> Ribose 1-phosphate + Purine  (cytosol)
   Genes: NZ_CP004372_1_1656373_1657062

13. Cytidine-5'-monophosphate phosphohydrolase (rxn00363_c0), EC 3.1.3.5
   H2O + CMP -> Phosphate + Cytidine  (cytosol)
   Genes: NZ_CP004372_1_3491049_3489517

14. Uridine 5'-monophosphate phosphohydrolase (rxn00708_c0), EC 3.1.3.5
   H2O + UMP -> Phosphate + Uridine  (cytosol)
   Genes: NZ_CP004372_1_3491049_3489517

15. Inosine 5'-monophosphate phosphohydrolase (rxn00831_c0), EC 3.1.3.5
   H2O + IMP -> Phosphate + Inosine  (cytosol)
   Genes: NZ_CP004372_1_3491049_3489517

16. Guanosine 5'-monophosphate phosphohydrolase (rxn00913_c0), EC 3.1.3.5
   H2O + GMP -> Phosphate + Guanosine  (cytosol)
   Genes: NZ_CP004372_1_3491049_3489517

17. Thymidylate 5'-phosphohydrolase (rxn01145_c0), EC 3.1.3.5
   H2O + dTMP -> Phosphate + Thymidine  (cytosol)
   Genes: NZ_CP004372_1_3491049_3489517

18. 2'-Deoxycytidine 5'-monophosphate phosphohydrolase (rxn01218_c0), EC 3.1.3.5
   H2O + dCMP -> Phosphate + Deoxycytidine  (cytosol)
   Genes: NZ_CP004372_1_3491049_3489517

19. 2'-Deoxyguanosine 5'-monophosphate phosphohydrolase (rxn01445_c0), EC 3.1.3.5
   H2O + dGMP -> Phosphate + Deoxyguanosine  (cytosol)
   Genes: NZ_CP004372_1_3491049_3489517

20. 2'-Deoxyadenosine 5'-monophosphate phosphohydrolase (rxn01507_c0), EC 3.1.3.5
   H2O + dAMP -> Phosphate + Deoxyadenosine  (cytosol)
   Genes: NZ_CP004372_1_3491049_3489517

21. 2'-Deoxyuridine 5'-monophosphate phosphohydrolase (rxn01521_c0), EC 3.1.3.5
   H2O + dUMP -> Phosphate + Deoxyuridine  (cytosol)
   Genes: NZ_CP004372_1_3491049_3489517

22. Nicotinamide ribonucleotide phosphohydrolase (rxn01670_c0), EC 3.1.3.5
   H2O + Nicotinamide ribonucleotide -> Phosphate + N-Ribosylnicotinamide  (cytosol)
   Genes: NZ_CP004372_1_3491049_3489517

23. N-Ribosylnicotinamide:orthophosphate ribosyltransferase (rxn01646_c0), EC 2.4.2.1
   Phosphate + N-Ribosylnicotinamide -> H+ + Nicotinamide + Ribose 1-phosphate  (cytosol)
   Genes: NZ_CP004372_1_1656373_1657062

24. Xanthosine 5'-phosphate phosphohydrolase (rxn01961_c0), EC 3.1.3.5
   H2O + XMP -> Phosphate + Xanthosine  (cytosol)
   Genes: NZ_CP004372_1_3491049_3489517

25. Xanthosine:orthophosphate ribosyltransferase (rxn01649_c0), EC 2.4.2.1
   Phosphate + Xanthosine -> Ribose 1-phosphate + XAN  (cytosol)
   Genes: NZ_CP004372_1_1656373_1657062

26. Nicotinate D-ribonucleotide phosphohydrolase (rxn02400_c0), EC 3.1.3.5
   H2O + Nicotinate ribonucleotide -> Phosphate + Nicotinate D-ribonucleoside  (cytosol)
   Genes: NZ_CP004372_1_3491049_3489517

27. Nicotinate D-ribonucleoside:orthophosphate ribosyltransferase (rxn01647_c0), EC 2.4.2.1
   Phosphate + Nicotinate D-ribonucleoside -> H+ + Ribose 1-phosphate + Niacin  (cytosol)
   Genes: NZ_CP004372_1_1656373_1657062

28. 5'-ribonucleotide phosphohydrolase (rxn05050_c0), EC 3.1.3.5
   H2O + 5'-Ribonucleotide -> Phosphate + H+ + Ribonucleoside  (cytosol)
   Genes: NZ_CP004372_1_3491049_3489517

29. 5'-nucleotidase (dIMP) (rxn09010_c0), EC 3.1.3.5
   H2O + dIMP -> Phosphate + Deoxyinosine  (cytosol)
   Genes: NZ_CP004372_1_3491049_3489517

Genes: NZ_CP004372_1_3491049_3489517, NZ_CP004372_1_1656373_1657062, NZ_CP004372_1_3257635_3258873, NZ_CP004372_1_2425904_2428234, NZ_CP004372_1_3514472_3513186